One subsystem of PS_utrecht_gapfilled_RCH2-fructose (NJPBioInfoProjects/bf768_final_project_psimiae_database), a genome-scale metabolic model of an organism or community that the file does not name: 13 reactions and 4 genes.
The model file names no subsystems; reactions are grouped by the subsystem or pathway that their identifiers have in BiGG, VMH, KEGG or MetaCyc, so a group may be only a fragment of its pathway.

- NADH + H+ + Glycerone-phosphate → Glycerol-3-phosphate + NAD in the cytosol. sn-Glycerol-3-phosphate:NAD+ 2-oxidoreductase (EC 1.1.1.94, 1.1.1.8), no gene assigned.
- Glycerol-3-phosphate + Dodecanoyl-ACP → ACP + 1-dodecanoyl-sn-glycerol 3-phosphate in the cytosol. glycerol-3-phosphate acyltransferase (C12:0) (EC 2.3.1.15), encoded by PS417_24515 and PS417_02105 and PS417_02110 and PS417_21435.
- 2 H+ + Glycerol-3-phosphate + Tetradecenoyl-ACP → ACP + 1-tetradec-7-enoyl-sn-glycerol 3-phosphate in the cytosol. glycerol-3-phosphate acyltransferase (C14:1) (EC 2.3.1.15), encoded by PS417_24515 and PS417_02105 and PS417_02110 and PS417_21435.
- 2 H+ + Glycerol-3-phosphate + Palmitoyl-ACP → ACP + 1-hexadecanoyl-sn-glycerol 3-phosphate in the cytosol. glycerol-3-phosphate acyltransferase (C16:0) (EC 2.3.1.15), encoded by PS417_24515 and PS417_02105 and PS417_02110 and PS417_21435.
- H2O + 1-hexadecanoyl-sn-glycerol 3-phosphate → Palmitate + Glycerol-3-phosphate + 2 H+ in the cytosol. Lysophospholipase L1 (2-acylglycerophosphotidate, n-C16:0) (periplasm) (EC 3.1.1.5), no gene assigned.
- Octadecanoyl-ACP + Glycerol-3-phosphate + H+ → ACP + 1-octadecanoyl-sn-glycerol 3-phosphate in the cytosol. glycerol-3-phosphate acyltransferase (C18:0) (EC 2.3.1.15), no gene assigned.
- 2 H+ + Octadecanoyl-ACP + 1-octadecanoyl-sn-glycerol 3-phosphate → ACP + 1,2-dioctadecanoyl-sn-glycerol 3-phosphate in the cytosol. 1-octadecanoyl-sn-glycerol 3-phosphate O-acyltransferase (n-C18:0) (EC 2.3.1.51), no gene assigned.
- Phosphatidylglycerol dioctadecanoyl + 1,2-dioctadecanoyl-sn-glycerol 3-phosphate → H2O + cardiolipin tetraoctadecanoyl in the cytosol. cardiolipin hydrolase (periplasm, n-C18:0), no gene assigned.
- cardiolipin tetraoctadecanoyl + Glycerol → 2 Phosphatidylglycerol dioctadecanoyl in the cytosol. cardiolipin synthase (periplasmic, n-C18:0), no gene assigned.
- Aminoethanol + Glycerol-3-phosphate + H+ → H2O + Glycerophosphoethanolamine in the cytosol. sn-Glycero-3-phosphoethanolamine glycerophosphohydrolase (EC 3.1.4.2, 3.1.4.46), no gene assigned.
- H+ + Glycerophosphoethanolamine + ocdca → 2-Acyl-sn-glycero-3-phosphoethanolamine (n-C18:0) + H2O in the cytosol. Lysophospholipase L2 (2-acylglycerophosphoethanolamine, n-C18:0) (EC 3.1.1.5), no gene assigned.
- H+ + ocdca + 2-Acyl-sn-glycero-3-phosphoethanolamine (n-C18:0) → phosphatidylethanolamine dioctadecanoyl + H2O in the cytosol. Phospholipase A1 (phosphatidylethanolamine, n-C18:0) (periplasm) (EC 3.1.1.32), no gene assigned.
- NH3 + Acetaldehyde → Aminoethanol in the cytosol. ethanolamine ammonia-lyase (acetaldehyde-forming) (EC 4.3.1.7), no gene assigned.

Subsystem: Glycerophospholipid metabolism